Cardiolipin Biosynthesis CL(16:0/22:5(7Z,10Z,13Z,16Z,19Z)/14:0/20:4(5Z,8Z,11Z,14Z)) (SMP0207984)

Organism: Homo sapiens
Category: Metabolite Pathway / Metabolic

Summary
Cardiolipin (CL) is an important component of the inner mitochondrial membrane where it constitutes about 20% of the total lipid composition. It is essential for the optimal function of numerous enzymes that are involved in mitochondrial energy metabolism (Wikipedia). Cardiolipin biosynthesis occurs mainly in the mitochondria, but there also exists an alternative synthesis route for CDP-diacylglycerol that takes place in the endoplasmic reticulum. This second route may supplement this pathway. All membrane-localized enzymes are coloured dark green in the image. First, dihydroxyacetone phosphate (or glycerone phosphate) from glycolysis is used by the cytosolic enzyme glycerol-3-phosphate dehydrogenase [NAD(+)] to synthesize sn-glycerol 3-phosphate. Second, the mitochondrial outer membrane enzyme glycerol-3-phosphate acyltransferase esterifies an acyl-group to the sn-1 position of sn-glycerol 3-phosphate to form 1-acyl-sn-glycerol 3-phosphate (lysophosphatidic acid or LPA). Third, the enzyme 1-acyl-sn-glycerol-3-phosphate acyltransferase converts LPA into phosphatidic acid (PA or 1,2-diacyl-sn-glycerol 3-phosphate) by esterifying an acyl-group to the sn-2 position of the glycerol backbone. PA is then transferred to the inner mitochondrial membrane to continue cardiolipin synthesis. Fourth, magnesium-dependent phosphatidate cytidylyltransferase catalyzes the conversion of PA into CDP-diacylglycerol. Fifth, CDP-diacylglycerol--glycerol-3-phosphate 3-phosphatidyltransferase synthesizes phosphatidylglycerophosphate (PGP). Sixth, phosphatidylglycerophosphatase and protein-tyrosine phosphatase dephosphorylates PGP to form phosphatidylglycerol (PG). Last, cardiolipin synthase catalyzes the synthesis of cardiolipin by transferring a phosphatidyl group from a second CDP-diacylglycerol to PG. It requires a divalent metal cation cofactor.

Proteins
Glycerol-3-phosphate dehydrogenase [NAD(+)], cytoplasmic (GPD1, P21695); 1-Acyl-sn-glycerol-3-phosphate acyltransferase epsilon (AGPAT5, Q9NUQ2); Phosphatidate cytidylyltransferase 2 (CDS2, O95674); CDP-diacylglycerol--glycerol-3-phosphate 3-phosphatidyltransferase, mitochondrial (PGS1, Q32NB8); Phosphatidylglycerophosphatase and protein-tyrosine phosphatase 1 (PTPMT1, Q8WUK0); Cardiolipin synthase (CRLS1, Q9UJA2); Glycerol-3-phosphate acyltransferase

Genes in the diagram
GPAM

Metabolites
CDP-DG(14:0/20:4(5Z,8Z,11Z,14Z)); CDP-DG(16:0/22:5(7Z,10Z,13Z,16Z,19Z)); Clupanodonoyl-CoA; Coenzyme A; Cytidine monophosphate; Cytidine triphosphate; Dihydroxyacetone phosphate; Glycerol 3-phosphate; Hydrogen Ion; LysoPA(16:0/0:0); NAD; NADH; PA(16:0/22:5(7Z,10Z,13Z,16Z,19Z)); PG(16:0/16:0); PGP(16:0/22:5(7Z,10Z,13Z,16Z,19Z)); Phosphate; Pyrophosphate; Water

Reactions among these elements
1. Dihydroxyacetone phosphate + NADH => Glycerol 3-phosphate + NAD; enzyme: Glycerol-3-phosphate dehydrogenase [NAD(+)], cytoplasmic (GPD1)
2. LysoPA(16:0/0:0) + Clupanodonoyl-CoA => PA(16:0/22:5(7Z,10Z,13Z,16Z,19Z)) + Coenzyme A; enzyme: 1-Acyl-sn-glycerol-3-phosphate acyltransferase epsilon (AGPAT5)
3. Cytidine triphosphate + PA(16:0/22:5(7Z,10Z,13Z,16Z,19Z)) => Pyrophosphate + CDP-DG(16:0/22:5(7Z,10Z,13Z,16Z,19Z)); enzyme: Phosphatidate cytidylyltransferase 2 (CDS2)
4. CDP-DG(16:0/22:5(7Z,10Z,13Z,16Z,19Z)) + Glycerol 3-phosphate => PGP(16:0/22:5(7Z,10Z,13Z,16Z,19Z)) + Cytidine monophosphate; enzyme: CDP-diacylglycerol--glycerol-3-phosphate 3-phosphatidyltransferase, mitochondrial (PGS1)

References
PMID 16678169, PMID 21173190, PMID 22409430, PMID 16460752, PMID 24549054, PMID 7772607, PMID 14702039, PMID 17974005